Arginine and proline metabolism in Methanobrevibacter smithii (strain PS / ATCC 35061 / DSM 861)
Subsystem of Path2Models BMID000000140543, a genome-scale metabolic model of Methanobrevibacter smithii (strain PS / ATCC 35061 / DSM 861). It holds 29 reactions and 37 genes.
The model assigns no subsystems; reactions are grouped by the KEGG pathway of their KEGG reaction, so a group may be only a fragment of its pathway. Arrows are two-way because the pipeline did not curate directions.

reaction | equation | compartment | EC | gene rule | PMID
MNXR782_i: 2-(Nomega-L-arginino)succinate arginine-lyase (fumarate-forming) | L-argininium(1+) + fumarate(2-) ⇌ (N(omega)-L-arginino)succinate(1-) | intracellular | 4.3.2.1 | argH or MetaCyc_GHWZ_193_MONOMER | -
MNXR783_i: L-Citrulline:L-aspartate ligase (AMP-forming) | H(+) + diphosphate(3-) + AMP + (N(omega)-L-arginino)succinate(1-) ⇌ L-citrulline zwitterion + ATP + L-aspartate(1-) | intracellular | 6.3.4.5 | MSM_RS05445 or MetaCyc_GHWZ_1109_MONOMER | -
MNXR3940_i: Carbamoyl-phosphate:L-ornithine carbamoyltransferase | H(+) + L-citrulline zwitterion + phosphate ⇌ L-ornithinium(1+) + carbamoyl phosphate(2-) | intracellular | 2.1.3.3 | argF or MetaCyc_GHWZ_1262_MONOMER | -
MNXR33559_i: N2-Acetyl-L-ornithine:L-glutamate N-acetyltransferase | L-ornithinium(1+) + N-acetyl-L-glutamate(2-) ⇌ N(2)-acetyl-L-ornithine zwitterion + L-glutamate | intracellular | 2.3.1.35 | argJ or MetaCyc_GHWZ_384_MONOMER | -
MNXR30610_i: N2-Acetyl-L-ornithine:2-oxoglutarate aminotransferase | 2-oxoglutarate + N(2)-acetyl-L-ornithine zwitterion ⇌ 2-acetamido-5-oxopentanoate + L-glutamate | intracellular | 2.6.1.11 | MSM_RS06895 or MetaCyc_GHWZ_1405_MONOMER | -
MNXR571_i: N-acetyl-L-glutamate-5-semialdehyde:NADP+ 5-oxidoreductase (phosphrylating) | H(+) + N-acetyl-L-gamma-glutamyl phosphate(3-) + NADPH ⇌ 2-acetamido-5-oxopentanoate + NADP(+) + phosphate | intracellular | 1.2.1.38 | argC or MetaCyc_GHWZ_878_MONOMER | -
MNXR33333_i: L-Glutamate:NADP+ oxidoreductase (deaminating) | H2O + NADP(+) + L-glutamate ⇌ H(+) + NH4(+) + 2-oxoglutarate + NADPH | intracellular | 1.4.1.13, 1.4.1.2, 1.4.1.3, 1.4.1.4 | gdhA or MSM_RS03930 or MetaCyc_GHWZ_374_MONOMER or MetaCyc_GHWZ_375_MONOMER or MetaCyc_GHWZ_27_MONOMER or MetaCyc_GHWZ_373_MONOMER or MetaCyc_GHWZ_906_MONOMER | -
MNXR59766_i: L-erythro-4-hydroxyglutamate:2-oxoglutarate aminotransferase | 2-oxoglutarate + 4-hydroxy-L-glutamate(1-) ⇌ L-glutamate + D-4-hydroxy-2-oxoglutarate | intracellular | 2.6.1.1, 2.6.1.23 | MSM_RS03930 | -
MNXR59767_i: D-Aspartate:2-oxoglutarate aminotransferase | 4-hydroxy-L-glutamate(1-) + oxaloacetate ⇌ D-4-hydroxy-2-oxoglutarate + D-aspartate(1-) | intracellular | 2.6.1.21 | MSM_RS03930 | -
MNXR32767_i: L-Glutamate:ammonia ligase (ADP-forming) | H(+) + L-glutamine zwitterion + ADP + phosphate ⇌ NH4(+) + ATP + L-glutamate | intracellular | 6.3.1.2 | glnA or MetaCyc_GHWZ_1455_MONOMER | -
MNXR30582_i: acetyl-CoA:L-glutamate N-acetyltransferase | H(+) + CoA + N-acetyl-L-glutamate(2-) ⇌ acetyl-CoA(4-) + L-glutamate | intracellular | 2.1.4.1, 2.3.1.1 | argJ or MetaCyc_GHWZ_384_MONOMER | -
MNXR32818_i: L-glutamate:NAD+ oxidoreductase (deaminating) | H2O + NAD(+) + L-glutamate ⇌ H(+) + NADH(2-) + NH4(+) + 2-oxoglutarate | intracellular | 1.4.1.2, 1.4.1.3, 1.4.1.4 | gdhA or MSM_RS03930 | -
MNXR4062_i: L-Proline:NAD+ 5-oxidoreductase | H(+) + H(+) + NADH(2-) + (S)-1-pyrroline-5-carboxylate ⇌ L-proline + NAD(+) | intracellular | 1.5.1.2, 1.5.99.8 | MSM_RS00425 | -
MNXR3011_i: trans-4-Hydroxy-L-proline:NAD+ 5-oxidoreductase | H(+) + H(+) + NADH(2-) + 1-pyrroline-3-hydroxy-5-carboxylate ⇌ NAD(+) + trans-4-hydroxy-L-proline zwitterion | intracellular | 1.5.1.12, 1.5.1.2 | MSM_RS00425 | -
MNXR3012_i: trans-4-Hydroxy-L-proline:NADP+ 5-oxidoreductase | H(+) + H(+) + NADPH + 1-pyrroline-3-hydroxy-5-carboxylate ⇌ NADP(+) + trans-4-hydroxy-L-proline zwitterion | intracellular | 1.5.1.12, 1.5.1.2 | MSM_RS00425 | -
MNXR59472_i: trans-4-Hydroxy-L-proline:(acceptor) oxidoreductase | H(+) + FADH2 + 1-pyrroline-3-hydroxy-5-carboxylate ⇌ trans-4-hydroxy-L-proline zwitterion + FAD | intracellular | 1.5.-.-, 1.5.1.12, 1.5.99.8 | MSM_RS00425 | -
MNXR55820_i: L-Proline:NADP+ 5-oxidoreductase | 2 H(+) + (S)-1-pyrroline-5-carboxylate + NADPH ⇌ L-proline + NADP(+) | intracellular | 1.5.1.2 | MSM_RS00425 or MetaCyc_GHWZ_89_MONOMER | -
MNXR3985_i: L-ornithine ammonia-lyase (cyclizing; L-proline-forming) | L-ornithinium(1+) ⇌ L-proline + NH4(+) | intracellular | 4.3.1.12 | MSM_RS07610 or MetaCyc_GHWZ_1555_MONOMER | -
MNXR5481_i: Creatinine iminohydrolase | H(+) + creatinine + H2O ⇌ NH4(+) + N-methylhydantoin | intracellular | 3.5.4.1, 3.5.4.21 | MSM_RS06975 | -
MNXR32746_i: L-Glutamine amidohydrolase | H2O + L-glutamine zwitterion ⇌ NH4(+) + L-glutamate | intracellular | 1.4.1.13, 1.4.7.1, 3.5.1.2, 3.5.1.38, 4.3.3.6, 6.3.5.4, 6.3.5.5 | glnA or MetaCyc_GHWZ_374_MONOMER or MetaCyc_GHWZ_375_MONOMER or MetaCyc_GHWZ_27_MONOMER or MetaCyc_GHWZ_161_MONOMER or MetaCyc_GHWZ_373_MONOMER or MetaCyc_GHWZ_494_MONOMER or MetaCyc_GHWZ_495_MONOMER | -
MNXR32778_i: ATP:L-glutamate 5-phosphotransferase | ATP + L-glutamate ⇌ L-gamma-glutamyl phosphate(2-) + ADP | intracellular | 2.7.2.11 | MetaCyc_GHWZ_615_MONOMER | -
MNXR1064_i: ATP:carbamate phosphotransferase | 2 H(+) + carbamoyl phosphate(2-) + ADP ⇌ CO(2) + NH4(+) + ATP | intracellular | 2.7.2.2 | - | -
MNXR778_i: L-arginine carboxy-lyase (agmatine-forming) | H(+) + L-argininium(1+) ⇌ CO(2) + agmatinium(2+) | intracellular | 4.1.1.19 | MSM_RS04390 or MetaCyc_GHWZ_896_MONOMER | -
MNXR558_i: Agmatine amidinohydrolase | H2O + agmatinium(2+) ⇌ urea + putrescine | intracellular | 3.5.3.11 | speB or MetaCyc_GHWZ_894_MONOMER | -
MNXR56693_i: L-proline:(acceptor) oxidoreductase | H(+) + AH2 + (S)-1-pyrroline-5-carboxylate ⇌ L-proline + an oxidized electron acceptor | intracellular | 1.5.99.8 | MSM_RS00425 | -
MNXR437_i: N2-Acetyl-L-ornithine amidohydrolase | H2O + N(2)-acetyl-L-ornithine zwitterion ⇌ L-ornithinium(1+) + acetate | intracellular | 3.5.1.14, 3.5.1.16 | argJ | -
MNXR382_i: ATP:N-acetyl-L-glutamate 5-phosphotransferase | ATP + N-acetyl-L-glutamate(2-) ⇌ N-acetyl-L-gamma-glutamyl phosphate(3-) + ADP | intracellular | 2.7.2.8 | argB or MetaCyc_GHWZ_380_MONOMER | -
MNXR2453_i: R03314 | H(+) + H2O + (S)-1-pyrroline-5-carboxylate ⇌ L-glutamic 5-semialdehyde zwitterion | intracellular | - | - | -
MNXR6028_i: Creatinine amidohydrolase | creatinine + H2O ⇌ creatine zwitterion | intracellular | 3.5.2.10 | MetaCyc_GHWZ_185_MONOMER | -

Genes: MSM_RS05445, MetaCyc_GHWZ_1109_MONOMER, argH, MetaCyc_GHWZ_193_MONOMER, gdhA, MSM_RS03930, MetaCyc_GHWZ_374_MONOMER, MetaCyc_GHWZ_375_MONOMER, MetaCyc_GHWZ_27_MONOMER, MetaCyc_GHWZ_373_MONOMER, MetaCyc_GHWZ_906_MONOMER, glnA, MetaCyc_GHWZ_1455_MONOMER, argF, MetaCyc_GHWZ_1262_MONOMER, argJ, MetaCyc_GHWZ_384_MONOMER, argB, MetaCyc_GHWZ_380_MONOMER, argC, MetaCyc_GHWZ_878_MONOMER, MSM_RS06895, MetaCyc_GHWZ_1405_MONOMER, MSM_RS00425, MetaCyc_GHWZ_89_MONOMER, MSM_RS04390, MetaCyc_GHWZ_896_MONOMER, speB, MetaCyc_GHWZ_894_MONOMER, MSM_RS07610, MetaCyc_GHWZ_1555_MONOMER, MSM_RS06975, MetaCyc_GHWZ_161_MONOMER, MetaCyc_GHWZ_494_MONOMER, MetaCyc_GHWZ_495_MONOMER, MetaCyc_GHWZ_185_MONOMER, MetaCyc_GHWZ_615_MONOMER